# Biosynthesis of amino acids - Staphylococcus pseudintermedius ED99
KEGG pathway sdt01230
Organism: Staphylococcus pseudintermedius ED99 (Prokaryotes > Bacteria > Bacilli > Staphylococcus)
Projected from a reference pathway through KEGG orthologs, so not all of it need apply to this organism.
Class: Pathway map

Valine/isoleucine biosynthesis, pyruvate => valine / 2-oxobutanoate => isoleucine (module M00019, complete in this genome):
Step 1: Pyruvate => (S)-2-Acetolactate. (S)-2-Acetolactate + CO2 <=> 2 Pyruvate (R00226, EC 2.2.1.6). Catalysed by acetolactate synthase I/II/III large subunit: ilvB (SPSE_0775); acetolactate synthase I/III small subunit: ilvN (SPSE_0774).
Step 2: (S)-2-Acetolactate <=> 3-Hydroxy-3-methyl-2-oxobutanoic acid (R05071, EC 1.1.1.86). Catalysed by ketol-acid reductoisomerase: ilvC (SPSE_0773).
Step 3: 3-Hydroxy-3-methyl-2-oxobutanoic acid => (R)-2,3-Dihydroxy-3-methylbutanoate. (R)-2,3-Dihydroxy-3-methylbutanoate + NADP+ <=> 3-Hydroxy-3-methyl-2-oxobutanoic acid + NADPH + H+ (R04440, EC 1.1.1.86). Catalysed by ketol-acid reductoisomerase: ilvC.
  Alternative to steps 2-3: (S)-2-Acetolactate => (R)-2,3-Dihydroxy-3-methylbutanoate. (R)-2,3-Dihydroxy-3-methylbutanoate + NADP+ <=> (S)-2-Acetolactate + NADPH + H+ (R04439, EC 1.1.1.86). Catalysed by ketol-acid reductoisomerase: ilvC.
Step 4: (R)-2,3-Dihydroxy-3-methylbutanoate => 3-Methyl-2-oxobutanoic acid. (R)-2,3-Dihydroxy-3-methylbutanoate <=> 3-Methyl-2-oxobutanoic acid + H2O (R04441, EC 4.2.1.9). Catalysed by dihydroxy-acid dehydratase: ilvD (SPSE_0776).
Step 5: 3-Methyl-2-oxobutanoic acid <=> L-Valine. L-Valine + 2-Oxoglutarate <=> 3-Methyl-2-oxobutanoic acid + L-Glutamate (R01214, EC 2.6.1.42). Catalysed by branched-chain amino acid aminotransferase: ilvE (SPSE_2229).
Step 6: New starting compound: 2-Oxobutanoate => (S)-2-Aceto-2-hydroxybutanoate. Pyruvate + 2-Oxobutanoate <=> (S)-2-Aceto-2-hydroxybutanoate + CO2 (R08648, EC 2.2.1.6). Catalysed by acetolactate synthase I/II/III large subunit: ilvB; acetolactate synthase I/III small subunit: ilvN.
Step 7: (S)-2-Aceto-2-hydroxybutanoate <=> (R)-3-Hydroxy-3-methyl-2-oxopentanoate (R05069, EC 1.1.1.86). Catalysed by ketol-acid reductoisomerase: ilvC.
Step 8: (R)-3-Hydroxy-3-methyl-2-oxopentanoate => (R)-2,3-Dihydroxy-3-methylpentanoate. (R)-2,3-Dihydroxy-3-methylpentanoate + NADP+ <=> (R)-3-Hydroxy-3-methyl-2-oxopentanoate + NADPH + H+ (R05068, EC 1.1.1.86). Catalysed by ketol-acid reductoisomerase: ilvC.
Step 9: (R)-2,3-Dihydroxy-3-methylpentanoate => (S)-3-Methyl-2-oxopentanoic acid. (R)-2,3-Dihydroxy-3-methylpentanoate <=> (S)-3-Methyl-2-oxopentanoic acid + H2O (R05070, EC 4.2.1.9). Catalysed by dihydroxy-acid dehydratase: ilvD.
Step 10: (S)-3-Methyl-2-oxopentanoic acid <=> L-Isoleucine. L-Isoleucine + 2-Oxoglutarate <=> (S)-3-Methyl-2-oxopentanoic acid + L-Glutamate (R02199, EC 2.6.1.42). Catalysed by branched-chain amino acid aminotransferase: ilvE.

Methionine biosynthesis, aspartate => homoserine => methionine (module M00017, complete in this genome):
Step 1: L-Aspartate => 4-Phospho-L-aspartate. ATP + L-Aspartate <=> ADP + 4-Phospho-L-aspartate (R00480, EC 2.7.2.4). Catalysed by aspartate kinase: SPSE_1444.
Step 2: 4-Phospho-L-aspartate => L-Aspartate 4-semialdehyde. L-Aspartate 4-semialdehyde + Orthophosphate + NADP+ <=> 4-Phospho-L-aspartate + NADPH + H+ (R02291, EC 1.2.1.11). Catalysed by aspartate-semialdehyde dehydrogenase: asd (SPSE_1395).
Step 3: L-Aspartate 4-semialdehyde => L-Homoserine. L-Homoserine + NAD+ <=> L-Aspartate 4-semialdehyde + NADH + H+ (R01773, EC 1.1.1.3). Catalysed by homoserine dehydrogenase: hom (SPSE_1443). Alternatively: L-Homoserine + NADP+ <=> L-Aspartate 4-semialdehyde + NADPH + H+ (R01775, EC 1.1.1.3). Catalysed by homoserine dehydrogenase: hom.
Step 4: L-Homoserine => O-Succinyl-L-homoserine. Succinyl-CoA + L-Homoserine <=> CoA + O-Succinyl-L-homoserine (R01777, EC 2.3.1.46). Catalysed by homoserine O-acetyltransferase/O-succinyltransferase: SPSE_0014.
Step 5: O-Succinyl-L-homoserine => L-Cystathionine. O-Succinyl-L-homoserine + L-Cysteine <=> L-Cystathionine + Succinate (R03260, EC 2.5.1.48). Catalysed by cystathionine gamma-synthase: metB1 (SPSE_2481).
Step 6: From the product of step 3: L-Homoserine => O-Phospho-L-homoserine. ATP + L-Homoserine <=> ADP + O-Phospho-L-homoserine (R01771, EC 2.7.1.39). Catalysed by homoserine kinase: thrB (SPSE_1441).
Step 7: O-Phospho-L-homoserine => L-Cystathionine. Reaction R13363. No gene is listed for this step.
Step 8: L-Cystathionine => L-Homocysteine. L-Cystathionine + H2O <=> L-Homocysteine + Ammonia + Pyruvate (R01286, EC 4.4.1.13). Catalysed by cysteine-S-conjugate beta-lyase: metC (SPSE_2482).
Step 9: L-Homocysteine => L-Methionine. 5-Methyltetrahydrofolate + L-Homocysteine <=> Tetrahydrofolate + L-Methionine (R00946, EC 2.1.1.13). Catalysed by methionine synthase / methylenetetrahydrofolate reductase (NADH): SPSE_2483. Alternatively: 5-Methyltetrahydropteroyltri-L-glutamate + L-Homocysteine <=> Tetrahydropteroyltri-L-glutamate + L-Methionine (R04405, EC 2.1.1.14). Catalysed by 5-methyltetrahydropteroyltriglutamate--homocysteine methyltransferase: metE (SPSE_2484).

Shikimate pathway, phosphoenolpyruvate + erythrose-4P => chorismate (module M00022, complete in this genome):
Step 1: Phosphoenolpyruvate + D-Erythrose 4-phosphate => 2-Dehydro-3-deoxy-D-arabino-heptonate 7-phosphate. Phosphoenolpyruvate + D-Erythrose 4-phosphate + H2O <=> 2-Dehydro-3-deoxy-D-arabino-heptonate 7-phosphate + Orthophosphate (R01826, EC 2.5.1.54). Catalysed by 3-deoxy-7-phosphoheptulonate synthase / chorismate mutase: SPSE_1056.
Step 2: 2-Dehydro-3-deoxy-D-arabino-heptonate 7-phosphate => 3-Dehydroquinate. 2-Dehydro-3-deoxy-D-arabino-heptonate 7-phosphate <=> 3-Dehydroquinate + Orthophosphate (R03083, EC 4.2.3.4). Catalysed by 3-dehydroquinate synthase: aroB (SPSE_1328).
Step 3: 3-Dehydroquinate => 3-Dehydroshikimate. 3-Dehydroquinate <=> 3-Dehydroshikimate + H2O (R03084, EC 4.2.1.10). Catalysed by 3-dehydroquinate dehydratase I: aroD (SPSE_1937).
Step 4: 3-Dehydroshikimate => Shikimate. Shikimate + NADP+ <=> 3-Dehydroshikimate + NADPH + H+ (R02413, EC 1.1.1.25). Catalysed by shikimate dehydrogenase: aroE (SPSE_1193).
Step 5: Shikimate => Shikimate 3-phosphate. ATP + Shikimate <=> ADP + Shikimate 3-phosphate (R02412, EC 2.7.1.71). Catalysed by shikimate kinase: aroK (SPSE_1259).
Step 6: Shikimate 3-phosphate => 5-O-(1-Carboxyvinyl)-3-phosphoshikimate. Phosphoenolpyruvate + Shikimate 3-phosphate <=> Orthophosphate + 5-O-(1-Carboxyvinyl)-3-phosphoshikimate (R03460, EC 2.5.1.19). Catalysed by 3-phosphoshikimate 1-carboxyvinyltransferase: aroA (SPSE_1329).
Step 7: 5-O-(1-Carboxyvinyl)-3-phosphoshikimate => Chorismate. 5-O-(1-Carboxyvinyl)-3-phosphoshikimate <=> Chorismate + Orthophosphate (R01714, EC 4.2.3.5). Catalysed by chorismate synthase: aroC (SPSE_1327).

Glycolysis, core module involving three-carbon compounds (module M00002, complete in this genome):
Step 1: Glycerone phosphate <=> D-Glyceraldehyde 3-phosphate. D-Glyceraldehyde 3-phosphate <=> Glycerone phosphate (R01015, EC 5.3.1.1). Catalysed by triosephosphate isomerase (TIM): tpiA (SPSE_1959).
Step 2: D-Glyceraldehyde 3-phosphate <=> 3-Phospho-D-glyceroyl phosphate. D-Glyceraldehyde 3-phosphate + Orthophosphate + NAD+ <=> 3-Phospho-D-glyceroyl phosphate + NADH + H+ (R01061, EC 1.2.1.12, 1.2.1.59). Catalysed by glyceraldehyde 3-phosphate dehydrogenase (phosphorylating): gapA (SPSE_1961); glyceraldehyde-3-phosphate dehydrogenase (NAD(P)+) (phosphorylating): gapB (SPSE_1113). Alternatively: D-Glyceraldehyde 3-phosphate + Orthophosphate + NADP+ <=> 3-Phospho-D-glyceroyl phosphate + NADPH + H+ (R01063, EC 1.2.1.59). Catalysed by glyceraldehyde-3-phosphate dehydrogenase (NAD(P)+) (phosphorylating): gapB.
Step 3: 3-Phospho-D-glyceroyl phosphate <=> 3-Phospho-D-glycerate. ATP + 3-Phospho-D-glycerate <=> ADP + 3-Phospho-D-glyceroyl phosphate (R01512, EC 2.7.2.3). Catalysed by phosphoglycerate kinase: pgk (SPSE_1960).
Step 4: 3-Phospho-D-glycerate <=> 2-Phospho-D-glycerate. 2-Phospho-D-glycerate <=> 3-Phospho-D-glycerate (R01518, EC 5.4.2.11, 5.4.2.12). Catalysed by 2,3-bisphosphoglycerate-dependent phosphoglycerate mutase: SPSE_0992, SPSE_2199; 2,3-bisphosphoglycerate-independent phosphoglycerate mutase: gpmI (SPSE_1958).
Step 5: 2-Phospho-D-glycerate <=> Phosphoenolpyruvate. 2-Phospho-D-glycerate <=> Phosphoenolpyruvate + H2O (R00658, EC 4.2.1.11). Catalysed by enolase 1/2/3: eno (SPSE_1957).
Step 6: Phosphoenolpyruvate => Pyruvate. ATP + Pyruvate <=> ADP + Phosphoenolpyruvate (R00200, EC 2.7.1.40). Catalysed by pyruvate kinase: pyk (SPSE_1104).

Tryptophan biosynthesis, chorismate => tryptophan (module M00023, complete in this genome):
Step 1: Chorismate => Anthranilate. Chorismate + Ammonia <=> Anthranilate + Pyruvate + H2O (R00985, EC 4.1.3.27). Catalysed by anthranilate synthase component I: trpE (SPSE_0334); anthranilate synthase component II: trpG (SPSE_0335). Alternatively: Chorismate + L-Glutamine <=> Anthranilate + Pyruvate + L-Glutamate (R00986, EC 4.1.3.27). Catalysed by anthranilate synthase component I: trpE; anthranilate synthase component II: trpG.
Step 2: Anthranilate => N-(5-Phospho-D-ribosyl)anthranilate. N-(5-Phospho-D-ribosyl)anthranilate + Diphosphate <=> Anthranilate + 5-Phospho-alpha-D-ribose 1-diphosphate (R01073, EC 2.4.2.18). Catalysed by anthranilate phosphoribosyltransferase: trpD (SPSE_0336).
Step 3: N-(5-Phospho-D-ribosyl)anthranilate <=> 1-(2-Carboxyphenylamino)-1-deoxy-D-ribulose 5-phosphate (R03509, EC 5.3.1.24). Catalysed by phosphoribosylanthranilate isomerase: trpF (SPSE_0338).
Step 4: 1-(2-Carboxyphenylamino)-1-deoxy-D-ribulose 5-phosphate => Indoleglycerol phosphate. 1-(2-Carboxyphenylamino)-1-deoxy-D-ribulose 5-phosphate <=> Indoleglycerol phosphate + CO2 + H2O (R03508, EC 4.1.1.48). Catalysed by indole-3-glycerol phosphate synthase: trpC (SPSE_0337).
Step 5: Indoleglycerol phosphate => L-Tryptophan. L-Serine + Indoleglycerol phosphate <=> L-Tryptophan + D-Glyceraldehyde 3-phosphate + H2O (R02722, EC 4.2.1.20). Catalysed by tryptophan synthase alpha chain: trpA (SPSE_0340); tryptophan synthase beta chain: trpB (SPSE_0339).

Cysteine biosynthesis, methionine => cysteine (module M00609, complete in this genome):
Step 1: L-Methionine => S-Adenosyl-L-methionine. Orthophosphate + Diphosphate + S-Adenosyl-L-methionine <=> ATP + L-Methionine + H2O (R00177, EC 2.5.1.6). Catalysed by S-adenosylmethionine synthetase: metK (SPSE_1008).
Step 2: S-Adenosyl-L-methionine <=> S-Adenosyl-L-homocysteine (R10404, EC 2.1.1.-). Catalysed by putative AdoMet-dependent methyltransferase: SPSE_0273.
Step 3: S-Adenosyl-L-homocysteine => S-Ribosyl-L-homocysteine. S-Adenosyl-L-homocysteine + H2O <=> S-Ribosyl-L-homocysteine + Adenine (R00194, EC 3.2.2.9). Catalysed by adenosylhomocysteine nucleosidase: mtnN (SPSE_1190).
Step 4: S-Ribosyl-L-homocysteine => L-Homocysteine. S-Ribosyl-L-homocysteine <=> (S)-4,5-Dihydroxypentane-2,3-dione + L-Homocysteine (R01291, EC 4.4.1.21). Catalysed by S-ribosylhomocysteine lyase: luxS (SPSE_0683).
Step 5: L-Homocysteine => L-Cystathionine. O-Acetyl-L-serine + L-Homocysteine <=> L-Cystathionine + Acetate (R10305, EC 2.5.1.134). Catalysed by cystathionine beta-synthase (O-acetyl-L-serine): SPSE_2356.
Step 6: L-Cystathionine => L-Cysteine. L-Cystathionine + H2O <=> L-Cysteine + Ammonia + 2-Oxobutanoate (R01001, EC 4.4.1.1). Catalysed by cystathionine gamma-lyase / homocysteine desulfhydrase: metB2 (SPSE_2355).

Pentose phosphate pathway, non-oxidative phase, fructose-6P => ribose-5P (module M00007, complete in this genome):
Step 1: D-Fructose 6-phosphate + D-Glyceraldehyde 3-phosphate <=> D-Erythrose 4-phosphate + D-Xylulose 5-phosphate (R01067, EC 2.2.1.1). Catalysed by transketolase: tkt (SPSE_1430).
Step 2: D-Erythrose 4-phosphate + D-Fructose 6-phosphate <=> Sedoheptulose 7-phosphate + D-Glyceraldehyde 3-phosphate. Sedoheptulose 7-phosphate + D-Glyceraldehyde 3-phosphate <=> D-Erythrose 4-phosphate + D-Fructose 6-phosphate (R08575, EC 2.2.1.2). Catalysed by transaldolase: tal (SPSE_1014).
Step 3: Sedoheptulose 7-phosphate + D-Glyceraldehyde 3-phosphate <=> D-Ribose 5-phosphate + D-Xylulose 5-phosphate (R01641, EC 2.2.1.1). Catalysed by transketolase: tkt.
Step 4: D-Xylulose 5-phosphate <=> D-Ribulose 5-phosphate. D-Ribulose 5-phosphate <=> D-Xylulose 5-phosphate (R01529, EC 5.1.3.1). Catalysed by ribulose-phosphate 3-epimerase: rpe (SPSE_1580).
Step 5: D-Ribulose 5-phosphate <=> D-Ribose 5-phosphate. D-Ribose 5-phosphate <=> D-Ribulose 5-phosphate (R01056, EC 5.3.1.6). Catalysed by ribose 5-phosphate isomerase A: rpiA (SPSE_0482).

Formaldehyde assimilation, ribulose monophosphate pathway (module M00345, complete in this genome):
Step 1: D-Ribulose 5-phosphate + Formaldehyde <=> D-arabino-Hex-3-ulose 6-phosphate (R05338, EC 4.1.2.43). Catalysed by 3-hexulose-6-phosphate synthase: hxlA (SPSE_2213).
Step 2: D-arabino-Hex-3-ulose 6-phosphate <=> D-Fructose 6-phosphate (R05339, EC 5.3.1.27). Catalysed by 6-phospho-3-hexuloisomerase: hxlB (SPSE_2212).
Step 3: D-Fructose 6-phosphate <=> D-Fructose 1,6-bisphosphate. ATP + D-Fructose 6-phosphate <=> ADP + D-Fructose 1,6-bisphosphate (R00756, EC 2.7.1.11). Catalysed by 6-phosphofructokinase 1: pfkA (SPSE_1103).
Step 4: D-Fructose 1,6-bisphosphate <=> D-Glyceraldehyde 3-phosphate. D-Fructose 1,6-bisphosphate <=> Glycerone phosphate + D-Glyceraldehyde 3-phosphate (R01068, EC 4.1.2.13). Catalysed by fructose-bisphosphate aldolase, class I: fda (SPSE_0210); fructose-bisphosphate aldolase, class II: fba (SPSE_0700).

Citrate cycle, first carbon oxidation, oxaloacetate => 2-oxoglutarate (module M00010, complete in this genome):
Step 1: Oxaloacetate + Acetyl-CoA => Citrate. Citrate + CoA <=> Acetyl-CoA + H2O + Oxaloacetate (R00351, EC 2.3.3.1, 2.3.3.5). Catalysed by citrate synthase: gltA (SPSE_1105).
Step 2: Citrate => Isocitrate. Citrate <=> cis-Aconitate + H2O (R01325, EC 4.2.1.3). Catalysed by aconitate hydratase: acnA (SPSE_1422). Then: Isocitrate <=> cis-Aconitate + H2O (R01900, EC 4.2.1.3). Catalysed by aconitate hydratase: acnA. Alternatively: Citrate <=> Isocitrate (R01324, EC 4.2.1.3). Catalysed by aconitate hydratase: acnA.
Step 3: Isocitrate => 2-Oxoglutarate. Isocitrate + NADP+ <=> Oxalosuccinate + NADPH + H+ (R01899, EC 1.1.1.42). Catalysed by isocitrate dehydrogenase: icd (SPSE_1106). Then: Oxalosuccinate <=> 2-Oxoglutarate + CO2 (R00268, EC 1.1.1.42). Catalysed by isocitrate dehydrogenase: icd. Alternatively: Isocitrate + NADP+ <=> 2-Oxoglutarate + CO2 + NADPH + H+ (R00267, EC 1.1.1.42). Catalysed by isocitrate dehydrogenase: icd.

Arginine biosynthesis, ornithine => arginine (module M00844, complete in this genome):
Step 1: Carbamoyl phosphate + L-Ornithine => L-Citrulline. Carbamoyl phosphate + L-Ornithine <=> Orthophosphate + L-Citrulline (R01398, EC 2.1.3.3). Catalysed by ornithine carbamoyltransferase: arcB-1 (SPSE_0062), arcB-2 (SPSE_0242).
Step 2: L-Citrulline + L-Aspartate => N-(L-Arginino)succinate. ATP + L-Citrulline + L-Aspartate <=> AMP + Diphosphate + N-(L-Arginino)succinate (R01954, EC 6.3.4.5). Catalysed by argininosuccinate synthase: argG (SPSE_1874).
Step 3: N-(L-Arginino)succinate => L-Arginine + Fumarate. N-(L-Arginino)succinate <=> Fumarate + L-Arginine (R01086, EC 4.3.2.1). Catalysed by argininosuccinate lyase: argH (SPSE_1875).

Cysteine biosynthesis, serine => cysteine (module M00021, complete in this genome):
Step 1: L-Serine => O-Acetyl-L-serine. L-Serine + Acetyl-CoA <=> O-Acetyl-L-serine + CoA (R00586, EC 2.3.1.30). Catalysed by serine O-acetyltransferase: cysE (SPSE_2258).
Step 2: O-Acetyl-L-serine + Hydrogen sulfide => L-Cysteine. O-Acetyl-L-serine + Hydrogen sulfide <=> L-Cysteine + Acetate (R00897, EC 2.5.1.47). Catalysed by cysteine synthase: cysK (SPSE_2298).

Lysine biosynthesis, acetyl-DAP pathway, aspartate => lysine (module M00525, partly present):
Step 1: L-Aspartate => 4-Phospho-L-aspartate. Reaction R00480 (SPSE_1444), as in step 1 of module M00017.
Step 2: 4-Phospho-L-aspartate => L-Aspartate 4-semialdehyde. Reaction R02291 (asd), as in step 2 of module M00017.
Step 3: L-Aspartate 4-semialdehyde => (2S,4S)-4-Hydroxy-2,3,4,5-tetrahydrodipicolinate. L-Aspartate 4-semialdehyde + Pyruvate <=> (2S,4S)-4-Hydroxy-2,3,4,5-tetrahydrodipicolinate + H2O (R10147, EC 4.3.3.7). Catalysed by 4-hydroxy-tetrahydrodipicolinate synthase: dapA (SPSE_1394).
Step 4: (2S,4S)-4-Hydroxy-2,3,4,5-tetrahydrodipicolinate => 2,3,4,5-Tetrahydrodipicolinate. 2,3,4,5-Tetrahydrodipicolinate + NAD+ + H2O <=> (2S,4S)-4-Hydroxy-2,3,4,5-tetrahydrodipicolinate + NADH + H+ (R04198, EC 1.17.1.8). Catalysed by 4-hydroxy-tetrahydrodipicolinate reductase: dapB (SPSE_1393). Alternatively: 2,3,4,5-Tetrahydrodipicolinate + NADP+ + H2O <=> (2S,4S)-4-Hydroxy-2,3,4,5-tetrahydrodipicolinate + NADPH + H+ (R04199, EC 1.17.1.8). Catalysed by 4-hydroxy-tetrahydrodipicolinate reductase: dapB.
Step 5: 2,3,4,5-Tetrahydrodipicolinate => N-Acetyl-L-2-amino-6-oxopimelate. 2,3,4,5-Tetrahydrodipicolinate + Acetyl-CoA + H2O <=> N-Acetyl-L-2-amino-6-oxopimelate + CoA (R04364, EC 2.3.1.89). Catalysed by tetrahydrodipicolinate N-acetyltransferase: dapD (SPSE_1392).
Step 6: N-Acetyl-L-2-amino-6-oxopimelate => N6-Acetyl-LL-2,6-diaminoheptanedioate. N6-Acetyl-LL-2,6-diaminoheptanedioate + 2-Oxoglutarate <=> N-Acetyl-L-2-amino-6-oxopimelate + L-Glutamate (R04467, EC 2.6.1.-). Catalysed by aminotransferase: SPSE_0148, SPSE_1765.
Step 7: N6-Acetyl-LL-2,6-diaminoheptanedioate => LL-2,6-Diaminoheptanedioate. Reaction R02733. No gene is listed for this step.
Step 8: LL-2,6-Diaminoheptanedioate => meso-2,6-Diaminoheptanedioate. Reaction R02735. No gene is listed for this step.
Step 9: meso-2,6-Diaminoheptanedioate => L-Lysine. meso-2,6-Diaminoheptanedioate <=> L-Lysine + CO2 (R00451, EC 4.1.1.20). Catalysed by diaminopimelate decarboxylase: lysA (SPSE_1389).

Histidine biosynthesis, PRPP => histidine (module M00026, partly present):
Step 1: 5-Phospho-alpha-D-ribose 1-diphosphate => 1-(5-Phospho-D-ribosyl)-ATP. 1-(5-Phospho-D-ribosyl)-ATP + Diphosphate <=> ATP + 5-Phospho-alpha-D-ribose 1-diphosphate (R01071, EC 2.4.2.17). Catalysed by ATP phosphoribosyltransferase: hisG (SPSE_0250).
Step 2: 1-(5-Phospho-D-ribosyl)-ATP => Phosphoribosyl-AMP. 1-(5-Phospho-D-ribosyl)-ATP + H2O <=> Phosphoribosyl-AMP + Diphosphate (R04035, EC 3.6.1.31). Catalysed by phosphoribosyl-AMP cyclohydrolase / phosphoribosyl-ATP pyrophosphohydrolase: hisIE (SPSE_0243).
Step 3: Phosphoribosyl-AMP => 5-(5-Phospho-D-ribosylaminoformimino)-1-(5-phosphoribosyl)-imidazole-4-carboxamide. Phosphoribosyl-AMP + H2O <=> 5-(5-Phospho-D-ribosylaminoformimino)-1-(5-phosphoribosyl)-imidazole-4-carboxamide (R04037, EC 3.5.4.19). Catalysed by phosphoribosyl-AMP cyclohydrolase / phosphoribosyl-ATP pyrophosphohydrolase: hisIE.
Step 4: 5-(5-Phospho-D-ribosylaminoformimino)-1-(5-phosphoribosyl)-imidazole-4-carboxamide <=> N-(5'-Phospho-D-1'-ribulosylformimino)-5-amino-1-(5''-phospho-D-ribosyl)-4-imidazolecarboxamide (R04640, EC 5.3.1.16). Catalysed by phosphoribosylformimino-5-aminoimidazole carboxamide ribotide isomerase: hisA (SPSE_0245).
Step 5: N-(5'-Phospho-D-1'-ribulosylformimino)-5-amino-1-(5''-phospho-D-ribosyl)-4-imidazolecarboxamide => D-erythro-1-(Imidazol-4-yl)glycerol 3-phosphate. N-(5'-Phospho-D-1'-ribulosylformimino)-5-amino-1-(5''-phospho-D-ribosyl)-4-imidazolecarboxamide + L-Glutamine <=> D-erythro-1-(Imidazol-4-yl)glycerol 3-phosphate + 1-(5'-Phosphoribosyl)-5-amino-4-imidazolecarboxamide + L-Glutamate (R04558, EC 4.3.2.10). Catalysed by imidazole glycerol-phosphate synthase subunit HisF: hisF (SPSE_0244); imidazole glycerol-phosphate synthase subunit HisH: hisH (SPSE_0246).
Step 6: D-erythro-1-(Imidazol-4-yl)glycerol 3-phosphate => 3-(Imidazol-4-yl)-2-oxopropyl phosphate. D-erythro-1-(Imidazol-4-yl)glycerol 3-phosphate <=> 3-(Imidazol-4-yl)-2-oxopropyl phosphate + H2O (R03457, EC 4.2.1.19). Catalysed by imidazoleglycerol-phosphate dehydratase: hisB (SPSE_0247).
Step 7: 3-(Imidazol-4-yl)-2-oxopropyl phosphate => L-Histidinol phosphate. L-Histidinol phosphate + 2-Oxoglutarate <=> 3-(Imidazol-4-yl)-2-oxopropyl phosphate + L-Glutamate (R03243, EC 2.6.1.9). Catalysed by histidinol-phosphate aminotransferase: hisC (SPSE_0248), SPSE_2019.
Step 8: L-Histidinol phosphate => L-Histidinol. Reaction R03013. No gene is listed for this step.
Step 9: L-Histidinol => L-Histidinal. L-Histidinol + NAD+ <=> L-Histidinal + NADH + H+ (R03012, EC 1.1.1.23). Catalysed by histidinol dehydrogenase: hisD (SPSE_0249).
Step 10: L-Histidinal => L-Histidine. L-Histidinal + H2O + NAD+ <=> L-Histidine + NADH + H+ (R01163, EC 1.1.1.23). Catalysed by histidinol dehydrogenase: hisD.

Phenylalanine biosynthesis, chorismate => phenylpyruvate => phenylalanine (module M00024, partly present):
Step 1: Chorismate <=> Prephenate (R01715, EC 5.4.99.5). Catalysed by chorismate mutase: SPSE_1149; 3-deoxy-7-phosphoheptulonate synthase / chorismate mutase: SPSE_1056.
Step 2: Prephenate => Phenylpyruvate. Prephenate <=> Phenylpyruvate + H2O + CO2 (R01373, EC 4.2.1.51). Catalysed by prephenate dehydratase: pheA (SPSE_0827).
Step 3: Phenylpyruvate => L-Phenylalanine. L-Phenylalanine + 2-Oxoglutarate <=> Phenylpyruvate + L-Glutamate (R00694, EC 2.6.1.9). Catalysed by histidinol-phosphate aminotransferase: hisC, SPSE_2019.

Tyrosine biosynthesis, chorismate => HPP => tyrosine (module M00025, partly present):
Step 1: Chorismate => Prephenate. Reaction R01715 (SPSE_1149, SPSE_1056), as in step 1 of module M00024.
Step 2: Prephenate => 3-(4-Hydroxyphenyl)pyruvate. Prephenate + NAD+ <=> 3-(4-Hydroxyphenyl)pyruvate + CO2 + NADH + H+ (R01728, EC 1.3.1.12). Catalysed by prephenate dehydrogenase: tyrA (SPSE_1405).
Step 3: 3-(4-Hydroxyphenyl)pyruvate => L-Tyrosine. L-Tyrosine + 2-Oxoglutarate <=> 3-(4-Hydroxyphenyl)pyruvate + L-Glutamate (R00734, EC 2.6.1.9). Catalysed by histidinol-phosphate aminotransferase: hisC, SPSE_2019.

Isoleucine biosynthesis, pyruvate => 2-oxobutanoate (module M00535, partly present):
Step 1: Pyruvate => (R)-2-Methylmalate. Reaction R07399. No gene is listed for this step.
Step 2: (R)-2-Methylmalate => 2-Methylmaleate. (R)-2-Methylmalate <=> 2-Methylmaleate + H2O (R03896, EC 4.2.1.35). Catalysed by 3-isopropylmalate/(R)-2-methylmalate dehydratase large subunit: leuC (SPSE_0770); 3-isopropylmalate/(R)-2-methylmalate dehydratase small subunit: leuD (SPSE_0769).
Step 3: 2-Methylmaleate => D-erythro-3-Methylmalate. 2-Methylmaleate + H2O <=> D-erythro-3-Methylmalate (R03898, EC 4.2.1.35). Catalysed by 3-isopropylmalate/(R)-2-methylmalate dehydratase large subunit: leuC; 3-isopropylmalate/(R)-2-methylmalate dehydratase small subunit: leuD.
Step 4: D-erythro-3-Methylmalate => 2-Oxobutanoate. 2-Oxobutanoate + CO2 + NADH + H+ <=> D-erythro-3-Methylmalate + NAD+ (R00994, EC 1.1.1.85). Catalysed by 3-isopropylmalate dehydrogenase: leuB (SPSE_0771).

Further reactions:
  N-Succinyl-LL-2,6-diaminoheptanedioate => LL-2,6-Diaminoheptanedioate. N-Succinyl-LL-2,6-diaminoheptanedioate + H2O <=> Succinate + LL-2,6-Diaminoheptanedioate (R02734, EC 3.5.1.18). Catalysed by succinyl-diaminopimelate desuccinylase: SPSE_0056, SPSE_1042.
  L-Threonine => 2-Oxobutanoate. L-Threonine <=> 2-Oxobutanoate + Ammonia (R00996, EC 4.3.1.19). Catalysed by threonine dehydratase: ilvA-1 (SPSE_0036), ilvA-2 (SPSE_0768).
  L-Arginine => L-Ornithine + Urea. L-Arginine + H2O <=> L-Ornithine + Urea (R00551, EC 3.5.3.1). Catalysed by arginase: rocF (SPSE_0658).
  O-Phospho-L-homoserine => L-Threonine. O-Phospho-L-homoserine + H2O <=> L-Threonine + Orthophosphate (R01466, EC 4.2.3.1). Catalysed by threonine synthase: thrC (SPSE_1442).
  (S)-1-Pyrroline-5-carboxylate => L-Proline. L-Proline + NADP+ <=> (S)-1-Pyrroline-5-carboxylate + NADPH + H+ (R01251, EC 1.5.1.2). Catalysed by pyrroline-5-carboxylate reductase: proC (SPSE_1297).
  3-Phospho-D-glycerate <=> 3-Phosphonooxypyruvate. 3-Phospho-D-glycerate + NAD+ <=> 3-Phosphonooxypyruvate + NADH + H+ (R01513, EC 1.1.1.95). Catalysed by D-3-phosphoglycerate dehydrogenase / 2-oxoglutarate reductase: serA (SPSE_1067).
  L-Arogenate => L-Phenylalanine. L-Arogenate <=> L-Phenylalanine + H2O + CO2 (R00691, EC 4.2.1.51). Catalysed by prephenate dehydratase: pheA.
  D-Ribose 5-phosphate => 5-Phospho-alpha-D-ribose 1-diphosphate. ATP + D-Ribose 5-phosphate <=> AMP + 5-Phospho-alpha-D-ribose 1-diphosphate (R01049, EC 2.7.6.1). Catalysed by ribose-phosphate pyrophosphokinase: prs (SPSE_2311).
  Pyruvate => Oxaloacetate. ATP + Pyruvate + HCO3- <=> ADP + Orthophosphate + Oxaloacetate (R00344, EC 6.4.1.1). Catalysed by pyruvate carboxylase: pyc (SPSE_1675).
  3-Methyl-2-oxobutanoic acid => alpha-Isopropylmalate. alpha-Isopropylmalate + CoA <=> Acetyl-CoA + 3-Methyl-2-oxobutanoic acid + H2O (R01213, EC 2.3.3.13). Catalysed by 2-isopropylmalate synthase: leuA (SPSE_0772).
  alpha-Isopropylmalate => (2R,3S)-3-Isopropylmalate. (2R,3S)-3-Isopropylmalate <=> alpha-Isopropylmalate (R10170, EC 4.2.1.33). Catalysed by 3-isopropylmalate/(R)-2-methylmalate dehydratase large subunit: leuC; 3-isopropylmalate/(R)-2-methylmalate dehydratase small subunit: leuD.
  (2R,3S)-3-Isopropylmalate => 4-Methyl-2-oxopentanoate. (2R,3S)-3-Isopropylmalate + NAD+ <=> 4-Methyl-2-oxopentanoate + CO2 + NADH + H+ (R10052, EC 1.1.1.85). Catalysed by 3-isopropylmalate dehydrogenase: leuB.
  L-Glutamate => L-Glutamine. ATP + L-Glutamate + Ammonia <=> ADP + Orthophosphate + L-Glutamine (R00253, EC 6.3.1.2). Catalysed by glutamine synthetase: glnA (SPSE_1463).
  L-Glutamine => L-Glutamate. 2 L-Glutamate + NADP+ <=> L-Glutamine + 2-Oxoglutarate + NADPH + H+ (R00114, EC 1.4.1.13). Catalysed by glutamate synthase (NADPH) large chain: gltB (SPSE_2345); glutamate synthase (NADPH) small chain: gltD (SPSE_2344).
  Glycine <=> L-Serine. 5,10-Methylenetetrahydrofolate + Glycine + H2O <=> Tetrahydrofolate + L-Serine (R00945, EC 2.1.2.1). Catalysed by glycine hydroxymethyltransferase: glyA (SPSE_0713).
  L-Serine => Pyruvate. L-Serine <=> Pyruvate + Ammonia (R00220, EC 4.3.1.17, 4.3.1.19). Catalysed by L-serine dehydratase: sdaAA1 (SPSE_0377), sdaAB1 (SPSE_0378), sdaAA2 (SPSE_1574), sdaAB2 (SPSE_1575); threonine dehydratase: ilvA-1, ilvA-2.
  (S)-1-Pyrroline-5-carboxylate => L-Proline. L-Proline + NAD+ <=> (S)-1-Pyrroline-5-carboxylate + NADH + H+ (R01248, EC 1.5.1.2). Catalysed by pyrroline-5-carboxylate reductase: proC.
  O-Phospho-L-serine => L-Cysteine. O-Phospho-L-serine + Hydrogen sulfide <=> L-Cysteine + Orthophosphate (R07274, EC 2.5.1.47). Catalysed by cysteine synthase: cysK.
  L-Histidinol => L-Histidine. L-Histidinol + 2 NAD+ + H2O <=> L-Histidine + 2 NADH + 2 H+ (R01158, EC 1.1.1.23). Catalysed by histidinol dehydrogenase: hisD.
  L-Leucine <=> 4-Methyl-2-oxopentanoate. L-Leucine + 2-Oxoglutarate <=> 4-Methyl-2-oxopentanoate + L-Glutamate (R01090, EC 2.6.1.42). Catalysed by branched-chain amino acid aminotransferase: ilvE.

Modules complete in this genome:
  Valine/isoleucine biosynthesis, pyruvate => valine / 2-oxobutanoate => isoleucine (M00019)
  Cysteine biosynthesis, serine => cysteine (M00021)
  Shikimate pathway, phosphoenolpyruvate + erythrose-4P => chorismate (M00022)
  Tryptophan biosynthesis, chorismate => tryptophan (M00023)
  Formaldehyde assimilation, ribulose monophosphate pathway (M00345)
  Citrate cycle, first carbon oxidation, oxaloacetate => 2-oxoglutarate (M00010)
  Glycolysis, core module involving three-carbon compounds (M00002)
  PRPP biosynthesis, ribose-5P => PRPP (M00005)
  Pentose phosphate pathway, non-oxidative phase, fructose-6P => ribose-5P (M00007)
  Methionine biosynthesis, aspartate => homoserine => methionine (M00017)
  Threonine biosynthesis, aspartate => homoserine => threonine (M00018)
  Isoleucine biosynthesis, threonine => 2-oxobutanoate => isoleucine (M00570)
  Pentose phosphate pathway, archaea, fructose-6P => ribose-5P (M00580)
  Leucine biosynthesis, 2-oxoisovalerate => 2-oxoisocaproate (M00432)
  Cysteine biosynthesis, methionine => cysteine (M00609)
  Arginine biosynthesis, ornithine => arginine (M00844)
